Lactobacillus delbrueckii subsp. bulgaricus strain Vib44 (Tjmoutinho/Lactobacillus): Nicotinate and nicotinamide metabolism
Organism: Lactobacillus delbrueckii subsp. bulgaricus
10 reactions and 8 genes.
The model file names no subsystems; reactions are grouped by the subsystem or pathway that their identifiers have in BiGG, VMH, KEGG or MetaCyc, so a group may be only a fragment of its pathway.

1. Nicotinamide amidohydrolase, EC 3.5.1.19, 3.5.1.4
   H2O + Nicotinamide → NH3 + Niacin  (cytosol)
   Genes: 1585_._11_._peg_._275

2. Nicotinate D-ribonucleotide:diphosphate phosphoribosyltransferase, EC 2.4.2.11
   PPi + Nicotinate ribonucleotide ⇌ PRPP + Niacin  (cytosol)
   Genes: 1585_._11_._peg_._274

3. Nicotinate-nucleotide:pyrophosphate phosphoribosyltransferase (carboxylating), EC 2.4.2.19
   H+ + PRPP + Quinolinate → CO2 + PPi + Nicotinate ribonucleotide  (cytosol)
   Genes: 1585_._11_._peg_._239

4. Nicotinate D-ribonucleotide phosphohydrolase, EC 3.1.3.5
   H2O + Nicotinate ribonucleotide → Phosphate + Nicotinate D-ribonucleoside  (cytosol)
   Genes: 1585_._11_._peg_._1001

5. ATP:nicotinamide-nucleotide adenylyltransferase, EC 2.7.7.1, 2.7.7.18
   ATP + Nicotinate ribonucleotide ⇌ PPi + Deamido-NAD  (cytosol)
   Genes: 1585_._11_._peg_._1132 or 1585_._11_._peg_._1132

6. deamido-NAD+:ammonia ligase (AMP-forming), EC 6.3.1.5, 6.3.5.1
   ATP + NH3 + Deamido-NAD → NAD + PPi + AMP + 2 H+  (cytosol)
   Genes: 1585_._11_._peg_._410

7. ATP:NAD+ 2'-phosphotransferase, EC 2.7.1.23
   ATP + NAD ⇌ NADP + ADP + H+  (cytosol)
   Genes: 1585_._11_._peg_._546

8. Nicotinamide ribonucleotide phosphohydrolase, EC 3.1.3.5
   H2O + Nicotinamide ribonucleotide → Phosphate + N-Ribosylnicotinamide  (cytosol)
   Genes: 1585_._11_._peg_._1001

9. ATP:N-ribosylnicotinamide 5'-phosphotransferase, EC 2.7.1.22
   ATP + N-Ribosylnicotinamide ⇌ ADP + H+ + Nicotinamide ribonucleotide  (cytosol)
   Genes: 1585_._11_._peg_._949

10. ATP:nicotinamide-nucleotide adenylyltransferase, EC 2.7.7.1, 2.7.7.18
   ATP + Nicotinamide ribonucleotide ⇌ NAD + PPi  (cytosol)
   Genes: 1585_._11_._peg_._1132